Cardiolipin Biosynthesis CL(10:0/i-13:0/i-14:0/i-24:0) (SMP0180913, PW182605)

Organism: Homo sapiens
Category: Metabolic

Summary:
Cardiolipin (CL) is an important component of the inner mitochondrial membrane where it constitutes about 20% of the total lipid composition. It is essential for the optimal function of numerous enzymes that are involved in mitochondrial energy metabolism (Wikipedia). Cardiolipin biosynthesis occurs mainly in the mitochondria, but there also exists an alternative synthesis route for CDP-diacylglycerol that takes place in the endoplasmic reticulum. This second route may supplement this pathway. All membrane-localized enzymes are coloured dark green in the image. First, dihydroxyacetone phosphate (or glycerone phosphate) from glycolysis is used by the cytosolic enzyme glycerol-3-phosphate dehydrogenase [NAD(+)] to synthesize sn-glycerol 3-phosphate. Second, the mitochondrial outer membrane enzyme glycerol-3-phosphate acyltransferase esterifies an acyl-group to the sn-1 position of sn-glycerol 3-phosphate to form 1-acyl-sn-glycerol 3-phosphate (lysophosphatidic acid or LPA). Third, the enzyme 1-acyl-sn-glycerol-3-phosphate acyltransferase converts LPA into phosphatidic acid (PA or 1,2-diacyl-sn-glycerol 3-phosphate) by esterifying an acyl-group to the sn-2 position of the glycerol backbone. PA is then transferred to the inner mitochondrial membrane to continue cardiolipin synthesis. Fourth, magnesium-dependent phosphatidate cytidylyltransferase catalyzes the conversion of PA into CDP-diacylglycerol. Fifth, CDP-diacylglycerol--glycerol-3-phosphate 3-phosphatidyltransferase synthesizes phosphatidylglycerophosphate (PGP). Sixth, phosphatidylglycerophosphatase and protein-tyrosine phosphatase dephosphorylates PGP to form phosphatidylglycerol (PG). Last, cardiolipin synthase catalyzes the synthesis of cardiolipin by transferring a phosphatidyl group from a second CDP-diacylglycerol to PG. It requires a divalent metal cation cofactor.

Proteins:
Glycerol-3-phosphate dehydrogenase [NAD(+)], cytoplasmic (GPD1, P21695); 1-Acyl-sn-glycerol-3-phosphate acyltransferase epsilon (AGPAT5, Q9NUQ2); Phosphatidate cytidylyltransferase 2 (CDS2, O95674); CDP-diacylglycerol--glycerol-3-phosphate 3-phosphatidyltransferase, mitochondrial (PGS1, Q32NB8); Phosphatidylglycerophosphatase and protein-tyrosine phosphatase 1 (PTPMT1, Q8WUK0); Cardiolipin synthase (CRLS1, Q9UJA2); Glycerol-3-phosphate acyltransferase

Genes in the diagram:
GPAM

Metabolites:
CDP-DG(i-14:0/i-24:0); Coenzyme A; Cytidine monophosphate; Cytidine triphosphate; Decanoyl-CoA; Dihydroxyacetone phosphate; Glycerol 3-phosphate; Hydrogen Ion; Isotridecanoyl-CoA; LysoPA(10:0/0:0); NAD; NADH; PA(10:0/i-13:0); PG(16:0/16:0); Phosphate; Pyrophosphate; Water

Reactions among these elements:
1. Dihydroxyacetone phosphate + NADH => Glycerol 3-phosphate + NAD; catalyst: Glycerol-3-phosphate dehydrogenase [NAD(+)], cytoplasmic (GPD1)
2. Decanoyl-CoA + Glycerol 3-phosphate => Coenzyme A + LysoPA(10:0/0:0); catalyst: Glycerol-3-phosphate acyltransferase (GPAM), glycerol-3-phosphate acyltransferase
3. LysoPA(10:0/0:0) + Isotridecanoyl-CoA => Coenzyme A + PA(10:0/i-13:0); catalyst: 1-Acyl-sn-glycerol-3-phosphate acyltransferase epsilon

References:
PMID 16678169, PMID 21173190, PMID 22409430, PMID 18238778, PMID 16460752, PMID 24549054, PMID 7772607, PMID 14702039, PMID 17974005